Peptidoglycan biosynthesis in Corynebacterium diphtheriae
Subsystem of 1717.498 (emmamglass/PATHGENN), a genome-scale metabolic model of Corynebacterium diphtheriae. It holds 8 reactions and 11 genes.
The model file names no subsystems; reactions are grouped by the subsystem or pathway that their identifiers have in BiGG, VMH, KEGG or MetaCyc, so a group may be only a fragment of its pathway.
Identifiers like slac:SKTS_14590 are KEGG genes, often of other species, which seem to stand in for this genome's matching genes.

- UDP-N-acetylmuramoyl-L-alanyl-D-glutamyl-L-lysine + ATP + Ala-Ala <=> UDP-N-acetylmuramoyl-L-alanyl-D-glutamyl-L-lysyl-D-alanyl-D-alanine + ADP + Phosphate + H+ in the cytosol. Udp-N-Acetylmuramoyl-L-Alanyl-D-Glutamyl-L-Lysine:Alanyl-D-Alanine Ligase (Adp-Forming) (EC 6.3.2.10), encoded by slac:SKTS_14590 or net:Neut_0908 or cds:CDC7B_1599 or halk:CUU95_12670 or hmo:HM1_1592.
- Bactoprenyl diphosphate + H2O => Undecaprenylphosphate + Phosphate + 2 H+ in the cytosol. Undecaprenyl-diphosphate phosphohydrolase (EC 3.6.1.27), encoded by cdr:CDHC03_2085 or tco:Theco_1007 or cdip:ERS451417_01262.
- UDPMurAc(oyl-L-Ala-D-gamma-Glu-L-Lys-D-Ala-D-Ala) + Undecaprenylphosphate <=> MurAc(oyl-L-Ala-D-gamma-Glu-L-Lys-D-Ala-D-Ala)-diphospho- undecaprenol + UMP in the cytosol. Udpmurac(Oyl-L-Ala-D-Gamma-Glu-L-Lys-D-Ala-D-Ala):Undecaprenyl-Phosphate Phospho-N-Acetylmuramoyl-Pentapeptide-Transferase (EC 2.7.8.13), encoded by cds:CDC7B_1598.
- Undecaprenylphosphate + UDP-N-acetylmuramoyl-L-alanyl-D-glutamyl-6-carboxy-L-lysyl-D-alanyl- D-alanine <=> UMP + Undecaprenyl-diphospho-N-acetylmuramoyl-L-alanyl-D-glutamyl-meso-2-6-diaminopimeloyl-D-alanyl-D-alanine in the cytosol. Udp-N-Acetylmuramoyl-L-Alanyl-Gamma-D-Glutamyl-Meso-2,6-Diaminopimeloyl-D-Alanyl-D-Alanine:Undecaprenyl-Phosphate Phospho-N-Acetylmuramoyl-Pentapeptide-Transferase (EC 2.7.8.13), encoded by cds:CDC7B_1598.
- Undecaprenyl-diphospho-N-acetylmuramoyl-L-alanyl-D-glutamyl-meso-2-6-diaminopimeloyl-D-alanyl-D-alanine + UDP-N-acetylglucosamine <=> Undecaprenyl-diphospho-N-acetylmuramoyl--N-acetylglucosamine-L-ala-D-glu-meso-2-6-diaminopimeloyl-D-ala-D-ala + UDP in the cytosol. Udp-N-Acetyl-D-Glucosamine:Undecaprenyl-Diphospho-N-Acetylmuramoyl-L-Alanyl-Gamma-D-Glutamyl-Meso-2,6-Diaminopimeloyl-D-Alanyl-D-Alanine 4-Beta-N-Acetylglucosaminlytransferase (EC 2.4.1.227), encoded by lxy:O159_16300 or cds:CDC7B_1595.
- MurAc(oyl-L-Ala-D-gamma-Glu-L-Lys-D-Ala-D-Ala)-diphospho- undecaprenol + UDP-N-acetylglucosamine <=> Undecaprenyl-diphospho-N-acetylmuramoyl-(N-acetylglucosamine)-L-alanyl-gamma-D-glutamyl-L-lysyl-D-alanyl-D-alanine + UDP in the cytosol. Udp-N-Acetyl-D-Glucosamine:N-Acetyl-Alpha-D-Muramyl(Oyl-L-Ala-Gamma-D-Glu-L-Lys-D-Ala-D-Ala)-Diphosphoundecaprenol 4-Beta-N-Acetylglucosaminlytransferase (EC 2.4.1.227), encoded by lxy:O159_16300 or cds:CDC7B_1595.
- ATP + L-Lysine + UDP-N-acetylmuramoyl-L-alanyl-D-glutamate => UDP-N-acetylmuramoyl-L-alanyl-gamma-D-glutamyl-L-lysine + ADP + Phosphate + H+ in the cytosol. UDP-N-acetylmuramoyl-L-alanyl-D-glutamate:L-lysine ligase (EC 6.3.2.7), no gene assigned.
- ATP + Ala-Ala + UDP-N-acetylmuramoyl-L-alanyl-gamma-D-glutamyl-L-lysine => UDPMurAc(oyl-L-Ala-D-gamma-Glu-L-Lys-D-Ala-D-Ala) + ADP + Phosphate + H+ in the cytosol. UDP-N-acetylmuramoyl-L-alanyl-D-glutamyl-L-lysine:alanyl-D-alanine (EC 6.3.2.10), no gene assigned.

Genes: slac:SKTS_14590, net:Neut_0908, cds:CDC7B_1599, halk:CUU95_12670, hmo:HM1_1592, cdr:CDHC03_2085, tco:Theco_1007, cdip:ERS451417_01262, lxy:O159_16300, cds:CDC7B_1595, cds:CDC7B_1598